One subsystem of Gut microbiome atlas model msp_0422, a genome-scale metabolic model of Romboutsia timonensis (metagenomic species pangenome msp_0422): 160 reactions.
The model file names no subsystems; reactions are grouped by the subsystem or pathway that their identifiers have in BiGG, VMH, KEGG or MetaCyc, so a group may be only a fragment of its pathway.

- Cl- [boundary] <-> Cl- [cytosol]. t_Cl, no gene assigned.
- Sulfate [boundary] <-> Sulfate [cytosol]. t_Sulfate, no gene assigned.
- Cu2+ [boundary] <-> Cu2+ [cytosol]. t_Cu2+, no gene assigned.
- Mg [boundary] <-> Mg [cytosol]. t_Mg, no gene assigned.
- Ca2+ [boundary] <-> Ca2+ [cytosol]. t_Ca2+, no gene assigned.
- NH3 [boundary] <-> NH3 [cytosol]. t_NH3, no gene assigned.
- H2O [boundary] <-> H2O [cytosol]. t_H2O, no gene assigned.
- Biomass [boundary] <-> Biomass [cytosol]. t_Biomass, no gene assigned.
- Butyrate [boundary] <-> Butyrate [cytosol]. t_Butyrate, no gene assigned.
- D-Lactate [boundary] <-> D-Lactate [cytosol]. t_D-Lactate, no gene assigned.
- Ethanol [boundary] <-> Ethanol [cytosol]. t_Ethanol, no gene assigned.
- Formate [boundary] <-> Formate [cytosol]. t_Formate, no gene assigned.
- L-Lactate [boundary] <-> L-Lactate [cytosol]. t_L-Lactate, no gene assigned.
- Nitrite [boundary] <-> Nitrite [cytosol]. t_Nitrite, no gene assigned.
- Phosphate [boundary] <-> Phosphate [cytosol]. t_Phosphate, no gene assigned.
- Propionate [boundary] <-> Propionate [cytosol]. t_Propionate, no gene assigned.
- O2 [boundary] <-> O2 [cytosol]. t_O2, no gene assigned.
- D-Glucose [boundary] <-> D-Glucose [cytosol]. t_D-Glucose, no gene assigned.
- CO2 [boundary] <-> CO2 [cytosol]. t_CO2, no gene assigned.
- Acetate [boundary] <-> Acetate [cytosol]. t_Acetate, no gene assigned.
- Succinate [boundary] <-> Succinate [cytosol]. t_Succinate, no gene assigned.
- H2S [boundary] <-> H2S [cytosol]. t_H2S, no gene assigned.
- Fe2+ [boundary] <-> Fe2+ [cytosol]. t_Fe2, no gene assigned.
- fe3 [boundary] <-> fe3 [cytosol]. t_fe3, no gene assigned.
- Acetaldehyde [boundary] <-> Acetaldehyde [cytosol]. t_Acetaldehyde, no gene assigned.
- Adenosine [boundary] <-> Adenosine [cytosol]. t_Adenosine, no gene assigned.
- AMP [boundary] <-> AMP [cytosol]. t_AMP, no gene assigned.
- Amylotriose [boundary] <-> Amylotriose [cytosol]. t_Amylotriose, no gene assigned.
- BIOT [boundary] <-> BIOT [cytosol]. t_BIOT, no gene assigned.
- Choline [boundary] <-> Choline [cytosol]. t_Choline, no gene assigned.
- Cytidine [boundary] <-> Cytidine [cytosol]. t_Cytidine, no gene assigned.
- Cytosine [boundary] <-> Cytosine [cytosol]. t_Cytosine, no gene assigned.
- D-Alanine [boundary] <-> D-Alanine [cytosol]. t_DAlanine, no gene assigned.
- Deoxyadenosine [boundary] <-> Deoxyadenosine [cytosol]. t_Deoxyadenosine, no gene assigned.
- Deoxycytidine [boundary] <-> Deoxycytidine [cytosol]. t_Deoxycytidine, no gene assigned.
- Deoxyguanosine [boundary] <-> Deoxyguanosine [cytosol]. t_Deoxyguanosine, no gene assigned.
- Deoxyinosine [boundary] <-> Deoxyinosine [cytosol]. t_Deoxyinosine, no gene assigned.
- Deoxyuridine [boundary] <-> Deoxyuridine [cytosol]. t_Deoxyuridine, no gene assigned.
- D-Ribose [boundary] <-> D-Ribose [cytosol]. t_DRibose, no gene assigned.
- D-Serine [boundary] <-> D-Serine [cytosol]. t_DSerine, no gene assigned.
- Glycerol [boundary] <-> Glycerol [cytosol]. t_Glycerol, no gene assigned.
- GSH [boundary] <-> GSH [cytosol]. t_GSH, no gene assigned.
- Guanine [boundary] <-> Guanine [cytosol]. t_Guanine, no gene assigned.
- H2S2O3 [boundary] <-> H2S2O3 [cytosol]. t_H2S2O3, no gene assigned.
- Heme [boundary] <-> Heme [cytosol]. t_Heme, no gene assigned.
- Homocysteine [boundary] <-> Homocysteine [cytosol]. t_Homocysteine, no gene assigned.
- HYXN [boundary] <-> HYXN [cytosol]. t_HYXN, no gene assigned.
- Inosine [boundary] <-> Inosine [cytosol]. t_Inosine, no gene assigned.
- LACT [boundary] <-> LACT [cytosol]. t_LACT, no gene assigned.
- L-Alanine [boundary] <-> L-Alanine [cytosol]. t_LAlanine, no gene assigned.
- L-Arginine [boundary] <-> L-Arginine [cytosol]. t_LArginine, no gene assigned.
- L-Asparagine [boundary] <-> L-Asparagine [cytosol]. t_LAsparagine, no gene assigned.
- L-Aspartate [boundary] <-> L-Aspartate [cytosol]. t_LAspartate, no gene assigned.
- L-Cysteine [boundary] <-> L-Cysteine [cytosol]. t_LCysteine, no gene assigned.
- L-Glutamate [boundary] <-> L-Glutamate [cytosol]. t_LGlutamate, no gene assigned.
- L-Glutamine [boundary] <-> L-Glutamine [cytosol]. t_LGlutamine, no gene assigned.
- L-Histidine [boundary] <-> L-Histidine [cytosol]. t_LHistidine, no gene assigned.
- L-Inositol [boundary] <-> L-Inositol [cytosol]. t_LInositol, no gene assigned.
- L-Isoleucine [boundary] <-> L-Isoleucine [cytosol]. t_LIsoleucine, no gene assigned.
- L-Leucine [boundary] <-> L-Leucine [cytosol]. t_LLeucine, no gene assigned.
- L-Lysine [boundary] <-> L-Lysine [cytosol]. t_LLysine, no gene assigned.
- L-Methionine [boundary] <-> L-Methionine [cytosol]. t_LMethionine, no gene assigned.
- L-Phenylalanine [boundary] <-> L-Phenylalanine [cytosol]. t_LPhenylalanine, no gene assigned.
- L-Threonine [boundary] <-> L-Threonine [cytosol]. t_LThreonine, no gene assigned.
- L-Tryptophan [boundary] <-> L-Tryptophan [cytosol]. t_LTryptophan, no gene assigned.
- L-Tyrosine [boundary] <-> L-Tyrosine [cytosol]. t_LTyrosine, no gene assigned.
- L-Valine [boundary] <-> L-Valine [cytosol]. t_LValine, no gene assigned.
- Maltose [boundary] <-> Maltose [cytosol]. t_Maltose, no gene assigned.
- Niacin [boundary] <-> Niacin [cytosol]. t_Niacin, no gene assigned.
- Ornithine [boundary] <-> Ornithine [cytosol]. t_Ornithine, no gene assigned.
- PPi [boundary] <-> PPi [cytosol]. t_PPi, no gene assigned.
- Pyridoxol [boundary] <-> Pyridoxol [cytosol]. t_Pyridoxol, no gene assigned.
- XAN [boundary] <-> XAN [cytosol]. t_XAN, no gene assigned.
- 5'-Deoxyadenosine [boundary] <-> 5'-Deoxyadenosine [cytosol]. t_5Deoxyadenosine, no gene assigned.
- Acetoacetate [boundary] <-> Acetoacetate [cytosol]. t_Acetoacetate, no gene assigned.
- BET [boundary] <-> BET [cytosol]. t_BET, no gene assigned.
- Calomide [boundary] <-> Calomide [cytosol]. t_Calomide, no gene assigned.
- Cbl [boundary] <-> Cbl [cytosol]. t_Cbl, no gene assigned.
- Citrate [boundary] <-> Citrate [cytosol]. t_Citrate, no gene assigned.
- Cys-Gly [boundary] <-> Cys-Gly [cytosol]. t_CysGly, no gene assigned.
- Glycine [boundary] <-> Glycine [cytosol]. t_Glycine, no gene assigned.
- Glycolaldehyde [boundary] <-> Glycolaldehyde [cytosol]. t_Glycolaldehyde, no gene assigned.
- L-Proline [boundary] <-> L-Proline [cytosol]. t_LProline, no gene assigned.
- Maltohexaose [boundary] <-> Maltohexaose [cytosol]. t_Maltohexaose, no gene assigned.
- Methanol [boundary] <-> Methanol [cytosol]. t_Methanol, no gene assigned.
- N-Acetyl-D-glucosamine [boundary] <-> N-Acetyl-D-glucosamine [cytosol]. t_NAcetylDglucosamine, no gene assigned.
- PM [boundary] <-> PM [cytosol]. t_PM, no gene assigned.
- Putrescine [boundary] <-> Putrescine [cytosol]. t_Putrescine, no gene assigned.
- Pyridoxal [boundary] <-> Pyridoxal [cytosol]. t_Pyridoxal, no gene assigned.
- Riboflavin [boundary] <-> Riboflavin [cytosol]. t_Riboflavin, no gene assigned.
- Salicin [boundary] <-> Salicin [cytosol]. t_Salicin, no gene assigned.
- Sorbitol [boundary] <-> Sorbitol [cytosol]. t_Sorbitol, no gene assigned.
- Spermidine [boundary] <-> Spermidine [cytosol]. t_Spermidine, no gene assigned.
- Sucrose [boundary] <-> Sucrose [cytosol]. t_Sucrose, no gene assigned.
- Taurine [boundary] <-> Taurine [cytosol]. t_Taurine, no gene assigned.
- Thiamin [boundary] <-> Thiamin [cytosol]. t_Thiamin, no gene assigned.
- Thymidine [boundary] <-> Thymidine [cytosol]. t_Thymidine, no gene assigned.
- Thyminose [boundary] <-> Thyminose [cytosol]. t_Thyminose, no gene assigned.
- TRHL [boundary] <-> TRHL [cytosol]. t_TRHL, no gene assigned.
- Tyramine [boundary] <-> Tyramine [cytosol]. t_Tyramine, no gene assigned.
- Uracil [boundary] <-> Uracil [cytosol]. t_Uracil, no gene assigned.
- Uridine [boundary] <-> Uridine [cytosol]. t_Uridine, no gene assigned.
- Ursin [boundary] <-> Ursin [cytosol]. t_Ursin, no gene assigned.
- Mn2+ [boundary] <-> Mn2+ [cytosol]. t_Mn2+, no gene assigned.
- Formaldehyde [boundary] <-> Formaldehyde [cytosol]. t_Formaldehyde, no gene assigned.
- Fumarate [boundary] <-> Fumarate [cytosol]. t_Fumarate, no gene assigned.
- Oxidized glutathione [boundary] <-> Oxidized glutathione [cytosol]. t_Oxidized glutathione, no gene assigned.
- Adenine [boundary] <-> Adenine [cytosol]. t_Adenine, no gene assigned.
- Nicotinamide [boundary] <-> Nicotinamide [cytosol]. t_Nicotinamide, no gene assigned.
- 4-Hydroxybenzoate [boundary] <-> 4-Hydroxybenzoate [cytosol]. t_4-Hydroxybenzoate, no gene assigned.
- Co2+ [boundary] <-> Co2+ [cytosol]. t_Co2+, no gene assigned.
- D-Glutamate [boundary] <-> D-Glutamate [cytosol]. t_D-Glutamate, no gene assigned.
- Nitrate [boundary] <-> Nitrate [cytosol]. t_Nitrate, no gene assigned.
- Chorismate [boundary] <-> Chorismate [cytosol]. t_Chorismate, no gene assigned.
- Folate [boundary] <-> Folate [cytosol]. t_Folate, no gene assigned.
- N-Acetyl-D-mannosamine [boundary] <-> N-Acetyl-D-mannosamine [cytosol]. t_N-Acetyl-D-mannosamine, no gene assigned.
- Siroheme [boundary] <-> Siroheme [cytosol]. t_Siroheme, no gene assigned.
- Selenate [boundary] <-> Selenate [cytosol]. t_Selenate, no gene assigned.
- Menaquinone 7 [boundary] <-> Menaquinone 7 [cytosol]. t_Menaquinone 7, no gene assigned.
- NADH [cytosol] + 5 H+ [cytosol] + Menaquinone 7 [cytosol] -> NAD [cytosol] + mql7 [cytosol] + 4 H+ [extracellularC]. NADH dehydrogenase (menaquinone-7 & 4 protons) (EC 1.6.5.3), no gene assigned.
- NADH [cytosol] + 3 H+ [cytosol] + Menaquinone 7 [cytosol] -> NAD [cytosol] + mql7 [cytosol] + 2 H+ [extracellularC]. NADH dehydrogenase (Menaquinone 7 & 2 protons), no gene assigned.
- 2-Demethylmenaquinone 8 [boundary] <-> 2-Demethylmenaquinone 8 [cytosol]. t_2-Demethylmenaquinone 8, no gene assigned.
- NADH [cytosol] + 2-Demethylmenaquinone 8 [cytosol] + H+ [extracellularC] -> NAD [cytosol] + 2-Demethylmenaquinol 8 [cytosol]. NADH dehydrogenase (demethylmenaquinone-8 & 3 protons) (periplasm) (EC 1.6.5.3), no gene assigned.
- NADH [cytosol] + 3.8 H+ [cytosol] + 2-Demethylmenaquinone 8 [cytosol] -> NAD [cytosol] + 2-Demethylmenaquinol 8 [cytosol] + 2.8 H+ [extracellularC]. NADH dehydrogenase (demethylmenaquinone-8 & 2.8 protons) (EC 1.6.5.3), no gene assigned.
- Menaquinone 8 [boundary] <-> Menaquinone 8 [cytosol]. t_Menaquinone 8, no gene assigned.
- NADH [cytosol] + 4 H+ [cytosol] + Menaquinone 8 [cytosol] -> NAD [cytosol] + Menaquinol 8 [cytosol] + 3 H+ [extracellularC]. NADH dehydrogenase (menaquinone-8 & 3 protons) (periplasm) (EC 1.6.5.3), no gene assigned.
- NADH [cytosol] + 3 H+ [cytosol] + Menaquinone 8 [cytosol] -> NAD [cytosol] + Menaquinol 8 [cytosol] + 2 H+ [extracellularC]. NADH dehydrogenase (menaquinone-8 & 2 protons) (EC 1.6.5.3), no gene assigned.
- Ubiquinone-8 [boundary] <-> Ubiquinone-8 [cytosol]. t_Ubiquinone-8, no gene assigned.
- 2-Oxobutyrate [boundary] <-> 2-Oxobutyrate [cytosol]. t_2-Oxobutyrate, no gene assigned.
- ABEE [boundary] <-> ABEE [cytosol]. t_ABEE, no gene assigned.
- Neu5Ac [boundary] <-> Neu5Ac [cytosol]. t_Neu5Ac, no gene assigned.
- Glycerol-3-phosphate [boundary] <-> Glycerol-3-phosphate [cytosol]. t_Glycerol-3-phosphate, no gene assigned.
- H+ [boundary] <-> H+ [cytosol]. t_H+, no gene assigned.
- indol [boundary] <-> indol [cytosol]. t_indol, no gene assigned.
- Nicotinamide ribonucleotide [boundary] <-> Nicotinamide ribonucleotide [cytosol]. t_Nicotinamide ribonucleotide, no gene assigned.
- PAN [boundary] <-> PAN [cytosol]. t_PAN, no gene assigned.
- Pyridoxal phosphate [boundary] <-> Pyridoxal phosphate [cytosol]. t_Pyridoxal phosphate, no gene assigned.
- Zn2+ [boundary] <-> Zn2+ [cytosol]. t_Zn2+, no gene assigned.
- 1,2-Diacyl-sn-glycerol dioctadecanoyl [boundary] <-> 1,2-Diacyl-sn-glycerol dioctadecanoyl [cytosol]. t_1,2-Diacyl-sn-glycerol dioctadecanoyl, no gene assigned.
- meso-2,6-Diaminopimelate [boundary] <-> meso-2,6-Diaminopimelate [cytosol]. t_meso-2,6-Diaminopimelate, no gene assigned.
- L-Serine [boundary] <-> L-Serine [cytosol]. t_L-Serine, no gene assigned.
- D-Fructose [boundary] <-> D-Fructose [cytosol]. t_D-Fructose, no gene assigned.
- D-Mannose [boundary] <-> D-Mannose [cytosol]. t_D-Mannose, no gene assigned.
- Oxalate [boundary] <-> Oxalate [cytosol]. t_Oxalate, no gene assigned.
- beta D-Galactose [boundary] <-> beta D-Galactose [cytosol]. t_beta D-Galactose, no gene assigned.
- L-Fucose [boundary] <-> L-Fucose [cytosol]. t_L-Fucose, no gene assigned.
- Starch [boundary] <-> Starch [cytosol]. t_Starch, no gene assigned.
- octanoate [boundary] <-> octanoate [cytosol]. t_octanoate, no gene assigned.
- Melibiose [boundary] <-> Melibiose [cytosol]. t_Melibiose, no gene assigned.
- Amylose [boundary] <-> Amylose [cytosol]. t_Amylose, no gene assigned.
- Melitose [boundary] <-> Melitose [cytosol]. t_Raffinose_Melitose, no gene assigned.
- Isovaleric acid [boundary] <-> Isovaleric acid [cytosol]. t_Isovaleric_acid, no gene assigned.
- H2O2 [boundary] <-> H2O2 [cytosol]. t_H2O2, no gene assigned.
- NO [boundary] <-> NO [cytosol]. t_Nitric_oxide, no gene assigned.
- NADH [cytosol] + 4 H+ [cytosol] + Ubiquinone-8 [cytosol] -> NAD [cytosol] + Ubiquinol-8 [cytosol] + 3 H+ [extracellularC]. NADH dehydrogenase (ubiquinone-8 & 3 protons) (periplasm) (EC 1.6.5.3), no gene assigned.
- QH2 [cytosol] -> Q [cytosol] + 2 H+ [extracellularC]. NADH:ubiquinone oxidoreductase (EC 1.6.5.3, 1.6.99.3), no gene assigned.
- NADH [cytosol] + 5 H+ [cytosol] + Ubiquinone-8 [cytosol] -> NAD [cytosol] + Ubiquinol-8 [cytosol] + 4 H+ [extracellularC]. NADH dehydrogenase (ubiquinone-8 & 4 protons) (EC 1.6.5.3), no gene assigned.
- NADH [cytosol] + 5 H+ [cytosol] + methylmenaquinone 7 [cytosol] -> NAD [cytosol] + methymenaquinol 7 [cytosol] + 4 H+ [extracellularC]. NADH dehydrogenase (methylmenaquinone-7 & 4 protons) (EC 1.6.5.3), no gene assigned.
- NADH [cytosol] + 4.5 H+ [cytosol] + Ubiquinone-8 [cytosol] -> NAD [cytosol] + Ubiquinol-8 [cytosol] + 3.5 H+ [extracellularC]. NADH dehydrogenase (ubiquinone-8 & 3.5 protons) (EC 1.6.5.3), no gene assigned.
- Sulfite [boundary] <-> Sulfite [cytosol]. t_Sulfite, no gene assigned.

Subsystem: Transport